Glycine, serine and threonine metabolism in an organism or community that the file does not name
Subsystem of SRR9206137.asm1 (Gibbons-Lab/2021_microbiome_course_data), a genome-scale metabolic model of an organism or community that the file does not name. It holds 7 reactions and 10 genes.
The model file names no subsystems; reactions are grouped by the subsystem or pathway that their identifiers have in BiGG, VMH, KEGG or MetaCyc, so a group may be only a fragment of its pathway.

reaction | equation | compartment | EC | gene rule | PMID
CHOLD3 | Choline + NADP+ => Betaine aldehyde + H+ + NADPH | cytosol | - | k141_91_66 | -
BETALDHx: Betaine-aldehyde dehydrogenase | Betaine aldehyde + H2O + NAD+ => Glycine betaine + 2 H+ + NADH | cytosol | 1.2.1.8 | k141_63_13 | -
GCCa: Glycine-cleavage complex | Glycine + H+ + Lipoylprotein S2X => S Aminomethyldihydrolipoylprotein CH6NS2X + CO2 | cytosol | 1.4.4.2 | k141_29_83 or (k141_29_83 and k141_92_41) or (k141_23_56 and k141_29_83 and k141_47_75) | -
OBDHc: 2-Oxobutanoate dehydrogenase, cytosolic | 2-Oxobutanoate + CoA + NAD+ => CO2 + NADH + Propanoyl-CoA | cytosol | - | (k141_47_75 and k141_73_27) or (k141_50_5 and k141_73_27) | -
SERDA | L-Serine => 2-aminoprop-2-enoate + H2O + H+ | cytosol | - | k141_10_19 | -
APDH | 2-aminoprop-2-enoate + H2O + H+ => Ammonium + Pyruvate | cytosol | - | - | -
SERR: Serine racemase | L-Serine <=> D-Serine | cytosol | 5.1.1.10, 5.1.1.18 | k141_19_22 | -